Sulfur cycle - Leptidea sinapis (Wood White)
KEGG pathway lsin01320
Organism: Leptidea sinapis (Wood White) (Eukaryotes > Animals > Insects > Lepidoptera)
The steps and any description are KEGG's general ones. This genome's genes are matched to them by orthology.
Class: Pathway map

Sulfur is one of the six most common chemical elements CHNOPS that constitute living organisms. This map shows a biogeochemical cycle of sulfur compounds and how different microorganisms are responsible for chemical transformations under different environments including atmospheric, hydrospheric and lithospheric environments. Details of chemical reactions and responsible enzymes are shown in map00920 for Sulfur metabolism. Here chemical transformations are represented by KEGG modules, including sulfur reduction from elemental sulfur to hydrogen sulfide by sulfur-reducing bacteria and archaea, sulfide oxidation from hydrogen sulfide to elemental sulfur by sulfur-oxidizing phototrophs, sulfur oxidataion from thiosulfate to sulfate by sulfur-oxidizing chemotrophs, dissimilatory sulfate reduction by sulfate-reducing bacteria and archaea, and assimilatory sulfate reduction by both prokaryotes and eukaryotes excluding animals.

Reactions:
Sulfate => Adenylyl sulfate. ATP + Sulfate <=> Diphosphate + Adenylyl sulfate (R00529, EC 2.7.7.4). Catalysed by 3'-phosphoadenosine 5'-phosphosulfate synthase: Papss (126977381).
Adenylyl sulfate => 3'-Phosphoadenylyl sulfate. ATP + Adenylyl sulfate <=> ADP + 3'-Phosphoadenylyl sulfate (R00509, EC 2.7.1.25). Catalysed by 3'-phosphoadenosine 5'-phosphosulfate synthase: Papss.
Hydrogen sulfide => L-Cysteine. O-Acetyl-L-serine + Hydrogen sulfide <=> L-Cysteine + Acetate (R00897, EC 2.5.1.47). Catalysed by cysteine synthase: 126966256, 126966257, 126966258, 126970323.
